Cardiolipin Biosynthesis CL(12:0/15:1(11Z)/16:1(11Z)/27:0) (PW006984)

Organism: Saccharomyces cerevisiae S288C
Source: YMDB

Proteins
Probable 1-acyl-sn-glycerol-3-phosphate acyltransferase (SLC1, YDL052C, P33333); Glycerol-3-phosphate O-acyltransferase 1 (GPT1, YBL011W, P32784); Glycerol-3-phosphate O-acyltransferase 2 (GPT2, YKR067W, P36148); Lysophospholipid acyltransferase (ALE1, YOR175C, Q08548); CDP-diacylglycerol--glycerol-3-phosphate 3-phosphatidyltransferase (PGS1, YCL004W, P25578); Phosphatidate cytidylyltransferase (CDS1, YBR029C, P38221); Cardiolipin synthase (CRD1, YDL142C, Q07560); Lipase 5 (TGL5, YOR081C, Q12043); Lipase 4 (TGL4, YKR089C, P36165); Phosphatidylglycerophosphatase GEP4, mitochondrial (GEP4, YHR100C, P38812); Taz1p (N1NWI7); Cld1p (N1P9W4); Mitochondrial distribution and morphology protein 35 (MDM35, YKL053C-A, O60200); Mitochondrial distribution and morphology protein 10 (MDM10, YAL010C, P18409); Maintenance of mitochondrial morphology protein 1 (MMM1, YLL006W, P41800); Mitochondrial distribution and morphology protein 34 (MDM34, YGL219C, P53083); Phosphatidate cytidylyltransferase, mitochondrial (TAM41, YGR046W, P53230); Protein UPS1, mitochondrial (UPS1, YLR193C, Q05776); Lysophosphatidic acid:oleoyl-CoA acyltransferase 1 (LOA1, YPR139C, Q06508); Mitochondrial distribution and morphology protein 12 (MDM12, YOL009C, Q92328)

Metabolites
Coenzyme A; Glycerol 3-phosphate; Pyrophosphate; LPA(16:0/0:0); Cytidine triphosphate; Palmityl-CoA; Dihydroxyacetone phosphate; Cytidine monophosphate; NADPH; NADP; hexadec-2-enoyl-CoA; palmitoyl-CoA; hydron; water; phosphate; PA(16:0/16:1(9Z)); CL(12:0/15:1(11Z)/16:1(11Z)/27:0); 1-MLCL(0:0/16:0/16:0/16:0); 2-MLCL(16:0/16:0/16:0/0:0); CDP-DG(12:0/15:1(11Z)); CDP-DG(16:1(11Z)/27:0); PA(12:0/15:1(11Z)); PGP(16:0/16:0); PG(16:0/16:0); Glycerone phosphate

Reactions of these enzymes among the pathway's metabolites
1. PA(12:0/15:1(11Z)) + Hydrogen Ion + Cytidine triphosphate => Pyrophosphate + CDP-DG(12:0/15:1(11Z)); enzyme: Phosphatidate cytidylyltransferase (CDS1), Phosphatidate cytidylyltransferase, mitochondrial (TAM41)
2. CDP-DG(12:0/15:1(11Z)) + Glycerol 3-phosphate => PGP(16:0/16:0) + Hydrogen Ion + Cytidine monophosphate; enzyme: CDP-diacylglycerol--glycerol-3-phosphate 3-phosphatidyltransferase (PGS1)
3. PGP(16:0/16:0) + water => phosphate + PG(16:0/16:0); enzyme: Phosphatidylglycerophosphatase GEP4, mitochondrial (GEP4)
4. PG(16:0/16:0) + CDP-DG(16:1(11Z)/27:0) => Cytidine monophosphate + Hydrogen Ion + CL(12:0/15:1(11Z)/16:1(11Z)/27:0); enzyme: Cardiolipin synthase (CRD1)
5. CL(12:0/15:1(11Z)/16:1(11Z)/27:0) => 1-MLCL(0:0/16:0/16:0/16:0); enzyme: Cld1p (N1P9W4)
6. 2-MLCL(16:0/16:0/16:0/0:0) => CL(12:0/15:1(11Z)/16:1(11Z)/27:0); enzyme: Taz1p (N1NWI7)